One subsystem of GCA_000010425.1 (dienerlab/2026_strain_course), a genome-scale metabolic model of an organism or community that the file does not name: 24 reactions and 8 genes.

- H2O + D-fructose-1,6-bisphosphate => Phosphate + D-fructose-6-phosphate in the cytosol. D-Fructose-1,6-bisphosphate 1-phosphohydrolase (EC 3.1.3.11), encoded by AP009256_1_1597.
- D-fructose-6-phosphate + Glyceraldehyde3-phosphate <=> D-Erythrose4-phosphate + D-Xylulose5-phosphate in the cytosol. D-Fructose 6-phosphate:D-glyceraldehyde-3-phosphate glycolaldehyde transferase (EC 2.2.1.1), encoded by AP009256_1_860.
- D-Ribulose5-phosphate <=> D-Xylulose5-phosphate in the cytosol. D-Ribulose-5-phosphate 3-epimerase (EC 5.1.3.1), encoded by AP009256_1_820.
- Glyceraldehyde3-phosphate + Sedoheptulose7-phosphate <=> ribose-5-phosphate + D-Xylulose5-phosphate in the cytosol. Sedoheptulose-7-phosphate:D-glyceraldehyde-3-phosphate glycolaldehyde transferase (EC 2.2.1.1), encoded by AP009256_1_860.
- ribose-5-phosphate <=> D-Ribulose5-phosphate in the cytosol. D-ribose-5-phosphate aldose-ketose-isomerase (EC 5.3.1.6), encoded by AP009256_1_372.
- alpha-D-Ribose 5-phosphate <=> D-Ribulose5-phosphate in the cytosol. D-ribose-5-phosphate aldose-ketose-isomerase (EC 5.3.1.6), encoded by AP009256_1_372.
- ribose-5-phosphate + Aminofructose 6-phosphate <=> Sedoheptulose7-phosphate + Iminoerythrose 4-phosphate in the cytosol. sedoheptulose-7-phosphate:D-glyceraldehyde-3-phosphate glycolaldehydetransferase (EC 2.2.1.1), encoded by AP009256_1_860.
- TPP + Sedoheptulose7-phosphate <=> ribose-5-phosphate + 2-(1,2-Dihydroxyethyl)-TPP in the cytosol. D-Sedoheptulose-7-phosphate:thiamin diphosphate glycolaldehydetransferase (EC 2.2.1.1), encoded by AP009256_1_860.
- TPP + D-Xylulose5-phosphate <=> Glyceraldehyde3-phosphate + 2-(1,2-Dihydroxyethyl)-TPP in the cytosol. D-xylulose-5-phosphate:thiamin diphosphate glycolaldehydetransferase (EC 2.2.1.1), encoded by AP009256_1_860.
- Glyceraldehyde3-phosphate <=> Glycerone-phosphate in the cytosol. D-glyceraldehyde-3-phosphate aldose-ketose-isomerase (EC 5.3.1.1), encoded by AP009256_1_865.
- D-fructose-1,6-bisphosphate <=> Glycerone-phosphate + Glyceraldehyde3-phosphate in the cytosol. D-fructose-1,6-bisphosphate D-glyceraldehyde-3-phosphate-lyase (glycerone-phosphate-forming) (EC 4.1.2.13), encoded by AP009256_1_68.
- Sedoheptulose 1,7-bisphosphate <=> D-Erythrose4-phosphate + Glycerone-phosphate in the cytosol. Sedoheptulose 1,7-bisphosphate D-glyceraldehyde-3-phosphate-lyase (EC 4.1.2.13), encoded by AP009256_1_68.
- D-fructose-1-phosphate <=> Glycerone-phosphate + D-Glyceraldehyde in the cytosol. D-Fructose 1-phosphate D-glyceraldehyde-3-phosphate-lyase (EC 4.1.2.13), encoded by AP009256_1_68.
- 1,6-di-O-phosphonato-beta-D-fructofuranose <=> Glycerone-phosphate + Glyceraldehyde3-phosphate in the cytosol. beta-D-fructose-1,6-bisphosphate D-glyceraldehyde-3-phosphate-lyase (glycerone-phosphate-forming) (EC 4.1.2.13), encoded by AP009256_1_68.
- Phosphate + NAD + Glyceraldehyde3-phosphate <=> H+ + NADH + 1,3-Bisphospho-D-glycerate in the cytosol. D-Glyceraldehyde-3-phosphate:NAD+ oxidoreductase(phosphorylating) (EC 1.2.1.12), encoded by AP009256_1_1121.
- H+ + NADPH + 1,3-Bisphospho-D-glycerate => Phosphate + NADP + Glyceraldehyde3-phosphate in the cytosol. D-Glyceraldehyde-3-phosphate:NADP+ oxidoreductase(phosphorylating) (EC 1.2.1.13), encoded by AP009256_1_1121.
- Glyceraldehyde3-phosphate + Sedoheptulose7-phosphate <=> D-Xylulose5-phosphate + alpha-D-Ribose 5-phosphate in the cytosol. Sedoheptulose-7-phosphate:D-glyceraldehyde-3-phosphate glycolaldehyde transferase (EC 2.2.1.1), encoded by AP009256_1_860.
- Glyceraldehyde3-phosphate + 6-O-phosphonato-beta-D-fructofuranose <=> D-Erythrose4-phosphate + D-Xylulose5-phosphate in the cytosol. beta-D-Fructose 6-phosphate:D-glyceraldehyde-3-phosphate glycolaldehyde transferase (EC 2.2.1.1), encoded by AP009256_1_860.
- Aminofructose 6-phosphate + alpha-D-Ribose 5-phosphate <=> Sedoheptulose7-phosphate + Iminoerythrose 4-phosphate in the cytosol. sedoheptulose-7-phosphate:D-glyceraldehyde-3-phosphate glycolaldehydetransferase (EC 2.2.1.1), encoded by AP009256_1_860.
- TPP + Sedoheptulose7-phosphate <=> 2-(1,2-Dihydroxyethyl)-TPP + alpha-D-Ribose 5-phosphate in the cytosol. D-Sedoheptulose-7-phosphate:thiamin diphosphate glycolaldehydetransferase (EC 2.2.1.1), encoded by AP009256_1_860.
- ATP + 3-Phosphoglycerate <=> ADP + 1,3-Bisphospho-D-glycerate in the cytosol. ATP:3-phospho-D-glycerate 1-phosphotransferase (EC 2.7.2.3), encoded by AP009256_1_866.
- H2O + 1,6-di-O-phosphonato-beta-D-fructofuranose => Phosphate + 6-O-phosphonato-beta-D-fructofuranose in the cytosol. beta-D-Fructose 1,6-bisphosphate 1-phosphohydrolase (EC 3.1.3.11), encoded by AP009256_1_1597.
- H2O + 1,6-di-O-phosphonato-beta-D-fructofuranose => Phosphate + D-fructose-6-phosphate in the cytosol. Fructose-bisphosphatase (EC 3.1.3.11), encoded by AP009256_1_1597.
- L-ribulose-5-phosphate <=> L-Xylulose 5-phosphate in the cytosol. Ribulose Phosphate 3 Epimerase (EC 5.1.3.1), encoded by AP009256_1_820.

Subsystem: Calvin-Benson-Bassham cycle